AGORA2 Campylobacter coli 1948: Peptide metabolism
Organism: Campylobacter coli 1948
18 reactions and 2 genes.

1. Hydrolysis of L-alanyl-L-aspartate (ALAASP1c), EC 3.4.11.23
   L-alanyl-L-aspartate + H2O <=> L-alanine + L-aspartate  (cytosol)
   Genes: CCO61_RS03135 or CCO61_RS02915

2. Hydrolysis of L-alanyl-L-glutamine (ALAGLN1c), EC 3.4.11.23
   L-alanyl-L-glutamine + H2O <=> L-alanine + L-glutamine  (cytosol)
   Genes: CCO61_RS03135 or CCO61_RS02915

3. Hydrolysis of L-alanyl-L-glutamate (ALAGLU1c), EC 3.4.11.23
   L-alanyl-L-glutamate + H2O <=> L-alanine + L-glutamate  (cytosol)
   Genes: CCO61_RS03135 or CCO61_RS02915

4. Hydrolysis of L-alanylglycine (ALAGLY1c), EC 3.4.11.23
   L-alanylglycine + H2O <=> L-alanine + Glycine  (cytosol)
   Genes: CCO61_RS03135 or CCO61_RS02915

5. Hydrolysis of L-alanyl-L-histidine (ALAHIS1c), EC 3.4.11.23
   L-alanyl-L-histidine + H2O <=> L-alanine + L-histidine  (cytosol)
   Genes: CCO61_RS03135 or CCO61_RS02915

6. Hydrolysis of L-alanyl-L-leucine (ALALEU1c), EC 3.4.11.23
   L-alanyl-L-leucine + H2O <=> L-alanine + L-leucine  (cytosol)
   Genes: CCO61_RS03135 or CCO61_RS02915

7. Hydrolysis of L-alanyl-L-threonine (ALATHR1c), EC 3.4.11.23
   L-alanyl-L-threonine + H2O <=> L-alanine + L-threonine  (cytosol)
   Genes: CCO61_RS03135 or CCO61_RS02915

8. Hydrolysis of L-methionyl-L-alanine (METALA1c), EC 3.4.11.23
   H2O + L-methionyl-L-alanine <=> L-alanine + L-methionine  (cytosol)
   Genes: CCO61_RS03135 or CCO61_RS02915

9. Hydrolysis of Glycyl-L-methionine (GLYMET1c), EC 3.4.11.23
   Glycyl-L-methionine + H2O <=> Glycine + L-methionine  (cytosol)
   Genes: CCO61_RS03135 or CCO61_RS02915

10. Hydrolysis of Glycyl-L-asparagine (GLYASN1c), EC 3.4.11.23
   Glycyl-L-asparagine + H2O <=> L-asparagine + Glycine  (cytosol)
   Genes: CCO61_RS03135 or CCO61_RS02915

11. Hydrolysis of Glycyl-L-aspartate (GLYASP1c), EC 3.4.11.23
   Glycyl-L-aspartate + H2O <=> L-aspartate + Glycine  (cytosol)
   Genes: CCO61_RS03135 or CCO61_RS02915

12. Hydrolysis of Glycyl-L-glutamine (GLYGLN1c), EC 3.4.11.23
   Glycyl-L-glutamine + H2O <=> L-glutamine + Glycine  (cytosol)
   Genes: CCO61_RS03135 or CCO61_RS02915

13. Hydrolysis of Glycyl-L-glutamate (GLYGLU1c), EC 3.4.11.23
   Glycyl-L-glutamate + H2O <=> L-glutamate + Glycine  (cytosol)
   Genes: CCO61_RS03135 or CCO61_RS02915

14. Hydrolysis of Glycylleucine (GLYLEUHYDROc), EC 3.4.11.2
   Glycylleucine + H2O <=> Glycine + L-leucine  (cytosol)
   Genes: CCO61_RS03135 or CCO61_RS02915

15. Hydrolysis of Glycylphenylalanine (GLYPHEHYc), EC 3.4.11.2
   Glycylphenylalanine + H2O <=> Glycine + L-phenylalanine  (cytosol)
   Genes: CCO61_RS03135 or CCO61_RS02915

16. Hydrolysis of Prolylglycine (GLYPROPRO1c), EC 3.4.13.18
   Glycylproline + H2O <=> Glycine + L-proline  (cytosol)
   Genes: CCO61_RS03135 or CCO61_RS02915

17. Hydrolysis of Glycyl-L-tyrosine (GLYTYR1c), EC 3.4.11.23
   Glycyl-L-tyrosine + H2O <=> Glycine + L-tyrosine  (cytosol)
   Genes: CCO61_RS03135 or CCO61_RS02915

18. Gly-Cys aminopeptidase (AMPTASEGC)
   Gly-Cys + H2O => L-cysteine + Glycine  (cytosol)
   Genes: CCO61_RS03135 or CCO61_RS02915